One subsystem of GintestinalisAssemblageAWB (maureencarey/paradigm), a genome-scale metabolic model of an organism or community that the file does not name: 5 reactions and 2 genes.
The model file names no subsystems; reactions are grouped by the subsystem or pathway that their identifiers have in BiGG, VMH, KEGG or MetaCyc, so a group may be only a fragment of its pathway.

- 2-Oxoglutarate + L-Isoleucine -> (S)-3-Methyl-2-oxopentanoate + L-Glutamate in the cytosol. Isoleucine transaminase (EC 2.6.1.42), encoded by GL50803_6184-t26_1-p1.
- L-Threonine -> 2-Oxobutanoate + Ammonium in the cytosol. L-threonine deaminase (EC 4.3.1.19), encoded by GL50803_12108-t26_1-p1.
- 3-Carboxy-4-methyl-2-oxopentanoate + H+ -> 4-Methyl-2-oxopentanoate + CO2 in the cytosol. 2-Oxo-4-methyl-3-carboxypentanoate decarboxylation (EC 1.1.1.85), encoded by GL50803_6184-t26_1-p1 (can also be spontaneous).
- 2-Oxoglutarate + L-Valine -> 3-Methyl-2-oxobutanoate + L-Glutamate in the cytosol. Valine transaminase (EC 2.6.1.6, 2.6.1.42), encoded by GL50803_6184-t26_1-p1.
- 2-Oxoglutarate + L-Leucine -> 4-Methyl-2-oxopentanoate + L-Glutamate in the cytosol. Leucine transaminase (EC 2.6.1.6, 2.6.1.42, 2.6.1.67), encoded by GL50803_6184-t26_1-p1.

Subsystem: Valine, leucine, and isoleucine metabolism